Transport in Lacticaseibacillus paracasei (part 1 of 2)
Subsystem of Lactobacillus paracasei strain RI-210 (Tjmoutinho/Lactobacillus), a genome-scale metabolic model of Lacticaseibacillus paracasei. It holds 111 reactions and 119 genes.
The model file names no subsystems; reactions are grouped by the subsystem or pathway that their identifiers have in BiGG, VMH, KEGG or MetaCyc, so a group may be only a fragment of its pathway.

reaction | equation | compartment | EC | gene rule | PMID
rxn10118_c: hydrogenase (ubiquinone-8: 2 protons) | 2 H+ [cytosol] + H2 [cytosol] + Ubiquinone-8 [cytosol] => 2 H+ [extracellular] + Ubiquinol-8 [cytosol] | several | 1.18.99.1 | 1597__SBML_DOTjSBML_DOT__peg_._1179 or 1597__SBML_DOTjSBML_DOT__peg_._3106 or 1597__SBML_DOTjSBML_DOT__peg_._3107 | -
rxn05614_c: L-methionine R-oxide transport via ABC system | H2O [cytosol] + ATP [cytosol] + L-methionine R-oxide [extracellular] => ADP [cytosol] + Phosphate [cytosol] + H+ [cytosol] + L-methionine R-oxide [cytosol] | several | - | (1597__SBML_DOTjSBML_DOT__peg_._2208 or 1597__SBML_DOTjSBML_DOT__peg_._2210 or 1597__SBML_DOTjSBML_DOT__peg_._31) and 1597__SBML_DOTjSBML_DOT__peg_._2212 | -
rxn10344_c: Lead (Pb+2) ABC transporter | H2O [cytosol] + ATP [cytosol] + Pb [cytosol] => ADP [cytosol] + Phosphate [cytosol] + H+ [cytosol] + Pb [extracellular] | several | - | 1597__SBML_DOTjSBML_DOT__peg_._1006 or 1597__SBML_DOTjSBML_DOT__peg_._1730 or 1597__SBML_DOTjSBML_DOT__peg_._2783 or 1597__SBML_DOTjSBML_DOT__peg_._376 | -
rxn05582_c: glycine transport in/out via proton symport | Glycine [extracellular] + H+ [extracellular] <=> Glycine [cytosol] + H+ [cytosol] | several | 2.A.3.1.- | 1597__SBML_DOTjSBML_DOT__peg_._2402 | -
rxn05542_c: oligopeptide-transporting ATPase | H2O [cytosol] + ATP [cytosol] + L-alanylglycine [extracellular] => ADP [cytosol] + Phosphate [cytosol] + H+ [cytosol] + L-alanylglycine [cytosol] | several | 3.6.3.23, 3.A.1.5.- | (1597__SBML_DOTjSBML_DOT__peg_._2070 or 1597__SBML_DOTjSBML_DOT__peg_._2334 or 1597__SBML_DOTjSBML_DOT__peg_._243) or (1597__SBML_DOTjSBML_DOT__peg_._2067 or 1597__SBML_DOTjSBML_DOT__peg_._2332 or 1597__SBML_DOTjSBML_DOT__peg_._241) or (1597__SBML_DOTjSBML_DOT__peg_._2069 or 1597__SBML_DOTjSBML_DOT__peg_._2333 or 1597__SBML_DOTjSBML_DOT__peg_._244) or (1597__SBML_DOTjSBML_DOT__peg_._1252 or 1597__SBML_DOTjSBML_DOT__peg_._189 or 1597__SBML_DOTjSBML_DOT__peg_._2238 or 1597__SBML_DOTjSBML_DOT__peg_._2330 or 1597__SBML_DOTjSBML_DOT__peg_._240 or 1597__SBML_DOTjSBML_DOT__peg_._620) | -
rxn05545_c: Dipeptide transport via ABC system (ala-thr) | H2O [cytosol] + ATP [cytosol] + ala-L-Thr-L [extracellular] => ADP [cytosol] + Phosphate [cytosol] + H+ [cytosol] + ala-L-Thr-L [cytosol] | several | 3.A.1.5.- | (1597__SBML_DOTjSBML_DOT__peg_._2070 or 1597__SBML_DOTjSBML_DOT__peg_._2334 or 1597__SBML_DOTjSBML_DOT__peg_._243) or (1597__SBML_DOTjSBML_DOT__peg_._2067 or 1597__SBML_DOTjSBML_DOT__peg_._2332 or 1597__SBML_DOTjSBML_DOT__peg_._241) or (1597__SBML_DOTjSBML_DOT__peg_._2069 or 1597__SBML_DOTjSBML_DOT__peg_._2333 or 1597__SBML_DOTjSBML_DOT__peg_._244) or (1597__SBML_DOTjSBML_DOT__peg_._1252 or 1597__SBML_DOTjSBML_DOT__peg_._189 or 1597__SBML_DOTjSBML_DOT__peg_._2238 or 1597__SBML_DOTjSBML_DOT__peg_._2330 or 1597__SBML_DOTjSBML_DOT__peg_._240 or 1597__SBML_DOTjSBML_DOT__peg_._620) | -
rxn05541_c: Dipeptide transport via ABC system (ala-glu) | H2O [cytosol] + ATP [cytosol] + ala-L-glu-L [extracellular] => ADP [cytosol] + Phosphate [cytosol] + H+ [cytosol] + ala-L-glu-L [cytosol] | several | 3.A.1.5.- | (1597__SBML_DOTjSBML_DOT__peg_._2070 or 1597__SBML_DOTjSBML_DOT__peg_._2334 or 1597__SBML_DOTjSBML_DOT__peg_._243) or (1597__SBML_DOTjSBML_DOT__peg_._2067 or 1597__SBML_DOTjSBML_DOT__peg_._2332 or 1597__SBML_DOTjSBML_DOT__peg_._241) or (1597__SBML_DOTjSBML_DOT__peg_._2069 or 1597__SBML_DOTjSBML_DOT__peg_._2333 or 1597__SBML_DOTjSBML_DOT__peg_._244) or (1597__SBML_DOTjSBML_DOT__peg_._1252 or 1597__SBML_DOTjSBML_DOT__peg_._189 or 1597__SBML_DOTjSBML_DOT__peg_._2238 or 1597__SBML_DOTjSBML_DOT__peg_._2330 or 1597__SBML_DOTjSBML_DOT__peg_._240 or 1597__SBML_DOTjSBML_DOT__peg_._620) | -
rxn05647_c: salicin transport via PEP:Pyr PTS | Phosphoenolpyruvate [cytosol] + Salicin [extracellular] <=> Pyruvate [cytosol] + Salicin-6P [cytosol] | several | - | (1597__SBML_DOTjSBML_DOT__peg_._1158 or 1597__SBML_DOTjSBML_DOT__peg_._1769 or 1597__SBML_DOTjSBML_DOT__peg_._1791 or 1597__SBML_DOTjSBML_DOT__peg_._2604) and (1597__SBML_DOTjSBML_DOT__peg_._1158 or 1597__SBML_DOTjSBML_DOT__peg_._1769 or 1597__SBML_DOTjSBML_DOT__peg_._1791 or 1597__SBML_DOTjSBML_DOT__peg_._2604) and (1597__SBML_DOTjSBML_DOT__peg_._1158 or 1597__SBML_DOTjSBML_DOT__peg_._1769 or 1597__SBML_DOTjSBML_DOT__peg_._1791 or 1597__SBML_DOTjSBML_DOT__peg_._2604) and 1597__SBML_DOTjSBML_DOT__peg_._443 | -
rxn05569_c: D-glucosamine transport via PEP:Pyr PTS | Phosphoenolpyruvate [cytosol] + GLUM [extracellular] <=> Pyruvate [cytosol] + D-Glucosamine phosphate [cytosol] | several | - | 1597__SBML_DOTjSBML_DOT__peg_._443 | -
rxn05560_c: D-fructose transport via PEP:Pyr PTS | Phosphoenolpyruvate [cytosol] + D-Fructose [extracellular] <=> Pyruvate [cytosol] + D-fructose-1-phosphate [cytosol] | several | - | (1597__SBML_DOTjSBML_DOT__peg_._108 or 1597__SBML_DOTjSBML_DOT__peg_._1603) and (1597__SBML_DOTjSBML_DOT__peg_._108 or 1597__SBML_DOTjSBML_DOT__peg_._1603) and 1597__SBML_DOTjSBML_DOT__peg_._1603 and 1597__SBML_DOTjSBML_DOT__peg_._443 | -
rxn05617_c: mannitol transport via PEP:Pyr PTS | Phosphoenolpyruvate [cytosol] + D-Mannitol [extracellular] <=> Pyruvate [cytosol] + D-mannitol-1-phosphate [cytosol] | several | - | (1597__SBML_DOTjSBML_DOT__peg_._1777 or 1597__SBML_DOTjSBML_DOT__peg_._59) and (1597__SBML_DOTjSBML_DOT__peg_._1779 or 1597__SBML_DOTjSBML_DOT__peg_._59) and (1597__SBML_DOTjSBML_DOT__peg_._1779 or 1597__SBML_DOTjSBML_DOT__peg_._59) and 1597__SBML_DOTjSBML_DOT__peg_._443 | -
rxn05607_c: maltose transport via PEP:Pyr PTS | Phosphoenolpyruvate [cytosol] + Maltose [extracellular] <=> Pyruvate [cytosol] + maltose-6-phosphate [cytosol] | several | - | 1597__SBML_DOTjSBML_DOT__peg_._1086 and 1597__SBML_DOTjSBML_DOT__peg_._1086 and 1597__SBML_DOTjSBML_DOT__peg_._443 | -
rxn05655_c: sucrose transport via PEP:Pyr PTS | Phosphoenolpyruvate [cytosol] + Sucrose [extracellular] <=> Pyruvate [cytosol] + 6-Phosphosucrose [cytosol] | several | - | 1597__SBML_DOTjSBML_DOT__peg_._2295 and 1597__SBML_DOTjSBML_DOT__peg_._2295 and 1597__SBML_DOTjSBML_DOT__peg_._443 | -
rxn05567_c: Galactitol transport via PEP:Pyr PTS | Phosphoenolpyruvate [cytosol] + Dulcose [extracellular] <=> Pyruvate [cytosol] + Galactitol 1-phosphate [cytosol] | several | - | (1597__SBML_DOTjSBML_DOT__peg_._1070 or 1597__SBML_DOTjSBML_DOT__peg_._1387) and (1597__SBML_DOTjSBML_DOT__peg_._1306 or 1597__SBML_DOTjSBML_DOT__peg_._1386) and 1597__SBML_DOTjSBML_DOT__peg_._1388 and 1597__SBML_DOTjSBML_DOT__peg_._443 | -
rxn05485_c: N-Acetyl-D-glucosamine transport via PEP:Pyr PTS | Phosphoenolpyruvate [cytosol] + N-Acetyl-D-glucosamine [extracellular] <=> Pyruvate [cytosol] + N-Acetyl-D-glucosamine 6-phosphate [cytosol] | several | - | 1597__SBML_DOTjSBML_DOT__peg_._443 | -
rxn05501_c: arbutin transport via PEP:Pyr PTS | Phosphoenolpyruvate [cytosol] + Ursin [extracellular] <=> Pyruvate [cytosol] + Arbutin-6P [cytosol] | several | - | (1597__SBML_DOTjSBML_DOT__peg_._1158 or 1597__SBML_DOTjSBML_DOT__peg_._1769 or 1597__SBML_DOTjSBML_DOT__peg_._1791 or 1597__SBML_DOTjSBML_DOT__peg_._2604) and (1597__SBML_DOTjSBML_DOT__peg_._1158 or 1597__SBML_DOTjSBML_DOT__peg_._1769 or 1597__SBML_DOTjSBML_DOT__peg_._1791 or 1597__SBML_DOTjSBML_DOT__peg_._2604) and (1597__SBML_DOTjSBML_DOT__peg_._1158 or 1597__SBML_DOTjSBML_DOT__peg_._1769 or 1597__SBML_DOTjSBML_DOT__peg_._1791 or 1597__SBML_DOTjSBML_DOT__peg_._2604) and 1597__SBML_DOTjSBML_DOT__peg_._443 | -
rxn10184_c: D-sorbitol transport via PEP:Pyr PTS | Phosphoenolpyruvate [cytosol] + Sorbitol [extracellular] <=> Pyruvate [cytosol] + Sorbitol 6-phosphate [cytosol] | several | - | 1597__SBML_DOTjSBML_DOT__peg_._1359 and 1597__SBML_DOTjSBML_DOT__peg_._1361 and 1597__SBML_DOTjSBML_DOT__peg_._443 | -
rxn05610_c: D-mannose transport via PEP:Pyr PTS | Phosphoenolpyruvate [cytosol] + D-Mannose [extracellular] <=> Pyruvate [cytosol] + D-mannose-6-phosphate [cytosol] | several | - | (1597__SBML_DOTjSBML_DOT__peg_._1220 or 1597__SBML_DOTjSBML_DOT__peg_._131 or 1597__SBML_DOTjSBML_DOT__peg_._1334 or 1597__SBML_DOTjSBML_DOT__peg_._97) or ((1597__SBML_DOTjSBML_DOT__peg_._1218 or 1597__SBML_DOTjSBML_DOT__peg_._37) and (1597__SBML_DOTjSBML_DOT__peg_._1219 or 1597__SBML_DOTjSBML_DOT__peg_._132 or 1597__SBML_DOTjSBML_DOT__peg_._1333) and 1597__SBML_DOTjSBML_DOT__peg_._1218 and 1597__SBML_DOTjSBML_DOT__peg_._443) | -
rxn05226_c: D-glucose transport via PEP:Pyr PTS | D-Glucose [extracellular] + Phosphoenolpyruvate [cytosol] <=> Pyruvate [cytosol] + D-glucose-6-phosphate [cytosol] | several | - | 1597__SBML_DOTjSBML_DOT__peg_._443 or (1597__SBML_DOTjSBML_DOT__peg_._1086 and 1597__SBML_DOTjSBML_DOT__peg_._1086) | -
rxn02005_c: trehalose transport via PEP:Pyr PTS | Phosphoenolpyruvate [cytosol] + TRHL [extracellular] <=> Pyruvate [cytosol] + Trehalose 6-phosphate [cytosol] | several | - | 1597__SBML_DOTjSBML_DOT__peg_._443 and 1597__SBML_DOTjSBML_DOT__peg_._883 and 1597__SBML_DOTjSBML_DOT__peg_._883 | -
rxn05518_c: cellobiose transport via PEP:Pyr PTS | Phosphoenolpyruvate [cytosol] + CELB [extracellular] <=> Pyruvate [cytosol] + cellobiose 6-phoshate [cytosol] | several | - | ((1597__SBML_DOTjSBML_DOT__peg_._1060 or 1597__SBML_DOTjSBML_DOT__peg_._1229 or 1597__SBML_DOTjSBML_DOT__peg_._2320 or 1597__SBML_DOTjSBML_DOT__peg_._464) and (1597__SBML_DOTjSBML_DOT__peg_._1066 or 1597__SBML_DOTjSBML_DOT__peg_._1232 or 1597__SBML_DOTjSBML_DOT__peg_._2316 or 1597__SBML_DOTjSBML_DOT__peg_._462)) or (1597__SBML_DOTjSBML_DOT__peg_._1061 or 1597__SBML_DOTjSBML_DOT__peg_._1230 or 1597__SBML_DOTjSBML_DOT__peg_._3038 or 1597__SBML_DOTjSBML_DOT__peg_._465) | -
rxn05516_c: Cadmium-translocating P-type ATPase | H2O [cytosol] + ATP [cytosol] + Cd2+ [cytosol] => ADP [cytosol] + Phosphate [cytosol] + H+ [cytosol] + Cd2+ [extracellular] | several | 3.6.3.3, 3.6.3.46, 3.A.3.-.- | 1597__SBML_DOTjSBML_DOT__peg_._1006 or 1597__SBML_DOTjSBML_DOT__peg_._1730 or 1597__SBML_DOTjSBML_DOT__peg_._2783 or 1597__SBML_DOTjSBML_DOT__peg_._376 | -
rxn05158_c: ATP phosphohydrolase (glycerol-3-phosphate-importing) | H2O [cytosol] + ATP [cytosol] + Glycerol-3-phosphate [extracellular] => ADP [cytosol] + Phosphate [cytosol] + H+ [cytosol] + Glycerol-3-phosphate [cytosol] | several | 3.6.3.20, 7.6.2.j | 1597__SBML_DOTjSBML_DOT__peg_._1286 or 1597__SBML_DOTjSBML_DOT__peg_._1288 or 1597__SBML_DOTjSBML_DOT__peg_._1287 | -
rxn05319_c: H2Ot5 | H2O [cytosol] => H2O [extracellular] | several | - | - | -
rxn05539_c: oligopeptide-transporting ATPase | H2O [cytosol] + ATP [cytosol] + Cys-Gly [extracellular] => ADP [cytosol] + Phosphate [cytosol] + H+ [cytosol] + Cys-Gly [cytosol] | several | 3.6.3.23, 3.A.1.5.- | (1597__SBML_DOTjSBML_DOT__peg_._2070 or 1597__SBML_DOTjSBML_DOT__peg_._2334 or 1597__SBML_DOTjSBML_DOT__peg_._243) or (1597__SBML_DOTjSBML_DOT__peg_._2067 or 1597__SBML_DOTjSBML_DOT__peg_._2332 or 1597__SBML_DOTjSBML_DOT__peg_._241) or (1597__SBML_DOTjSBML_DOT__peg_._2069 or 1597__SBML_DOTjSBML_DOT__peg_._2333 or 1597__SBML_DOTjSBML_DOT__peg_._244) or (1597__SBML_DOTjSBML_DOT__peg_._1252 or 1597__SBML_DOTjSBML_DOT__peg_._189 or 1597__SBML_DOTjSBML_DOT__peg_._2238 or 1597__SBML_DOTjSBML_DOT__peg_._2330 or 1597__SBML_DOTjSBML_DOT__peg_._240 or 1597__SBML_DOTjSBML_DOT__peg_._620) | -
rxn05571_c: D-gluconate transport via proton symport, reversible | H+ [extracellular] + GLCN [extracellular] <=> H+ [cytosol] + GLCN [cytosol] | several | - | 1597__SBML_DOTjSBML_DOT__peg_._1036 | -
rxn05466_c: Ammonia transport via diffusion | NH3 [extracellular] <=> NH3 [cytosol] | several | - | 1597__SBML_DOTjSBML_DOT__peg_._858 | -
rxn05585_c: hexanesulfonate transport via ABC system | H2O [cytosol] + ATP [cytosol] + hexanesulfonate [extracellular] => ADP [cytosol] + Phosphate [cytosol] + H+ [cytosol] + hexanesulfonate [cytosol] | several | - | 1597__SBML_DOTjSBML_DOT__peg_._2773 | -
rxn05555_c: iron (II) transport via ABC system | H2O [cytosol] + ATP [cytosol] + Fe2+ [extracellular] => ADP [cytosol] + Phosphate [cytosol] + H+ [cytosol] + Fe2+ [cytosol] | several | - | 1597__SBML_DOTjSBML_DOT__peg_._504 | -
rxn05535_c: oligopeptide-transporting ATPase | H2O [cytosol] + ATP [cytosol] + Gly-Met [extracellular] => ADP [cytosol] + Phosphate [cytosol] + H+ [cytosol] + Gly-Met [cytosol] | several | 3.6.3.23, 3.A.1.5.- | (1597__SBML_DOTjSBML_DOT__peg_._2070 or 1597__SBML_DOTjSBML_DOT__peg_._2334 or 1597__SBML_DOTjSBML_DOT__peg_._243) or (1597__SBML_DOTjSBML_DOT__peg_._2067 or 1597__SBML_DOTjSBML_DOT__peg_._2332 or 1597__SBML_DOTjSBML_DOT__peg_._241) or (1597__SBML_DOTjSBML_DOT__peg_._2069 or 1597__SBML_DOTjSBML_DOT__peg_._2333 or 1597__SBML_DOTjSBML_DOT__peg_._244) or (1597__SBML_DOTjSBML_DOT__peg_._1252 or 1597__SBML_DOTjSBML_DOT__peg_._189 or 1597__SBML_DOTjSBML_DOT__peg_._2238 or 1597__SBML_DOTjSBML_DOT__peg_._2330 or 1597__SBML_DOTjSBML_DOT__peg_._240 or 1597__SBML_DOTjSBML_DOT__peg_._620) | -
rxn05145_c: phosphate-transporting ATPase | H2O [cytosol] + ATP [cytosol] + Phosphate [extracellular] <=> ADP [cytosol] + 2 Phosphate [cytosol] + H+ [cytosol] | several | 3.6.3.27, 3.A.1.7.-, 7.3.2.1 | (1597__SBML_DOTjSBML_DOT__peg_._1666 or 1597__SBML_DOTjSBML_DOT__peg_._2501) and (1597__SBML_DOTjSBML_DOT__peg_._2497 or 1597__SBML_DOTjSBML_DOT__peg_._2498) and 1597__SBML_DOTjSBML_DOT__peg_._2499 and 1597__SBML_DOTjSBML_DOT__peg_._2500 | -
rxn05219_c: nonpolar-amino-acid-transporting ATPase | H2O [cytosol] + ATP [cytosol] + L-Methionine [extracellular] => ADP [cytosol] + Phosphate [cytosol] + L-Methionine [cytosol] + H+ [cytosol] | several | 3.6.3.22 | (1597__SBML_DOTjSBML_DOT__peg_._2208 or 1597__SBML_DOTjSBML_DOT__peg_._2210 or 1597__SBML_DOTjSBML_DOT__peg_._31) and 1597__SBML_DOTjSBML_DOT__peg_._2212 | -
rxn10113_c: cytochrome oxidase bo3 (ubiquinol-8: 2.5 protons) | 0.5 O2 [cytosol] + 2.5 H+ [cytosol] + Ubiquinol-8 [cytosol] => H2O [cytosol] + 2.5 H+ [extracellular] + Ubiquinone-8 [cytosol] | several | - | (1597__SBML_DOTjSBML_DOT__peg_._1178 or 1597__SBML_DOTjSBML_DOT__peg_._3106 or 1597__SBML_DOTjSBML_DOT__peg_._3107) and (1597__SBML_DOTjSBML_DOT__peg_._1179 or 1597__SBML_DOTjSBML_DOT__peg_._3106 or 1597__SBML_DOTjSBML_DOT__peg_._3107) | -
rxn05184_c: Choline ABC transport | H2O [cytosol] + ATP [cytosol] + Choline sulfate [extracellular] => ADP [cytosol] + Phosphate [cytosol] + H+ [cytosol] + Choline sulfate [cytosol] | several | - | 1597__SBML_DOTjSBML_DOT__peg_._1734 | -
rxn05150_c: zinc transport via ABC system | H2O [cytosol] + ATP [cytosol] + Zn2+ [extracellular] => ADP [cytosol] + Phosphate [cytosol] + Zn2+ [cytosol] + H+ [cytosol] | several | 3.A.1.15.-, 7.2.2.s | 1597__SBML_DOTjSBML_DOT__peg_._1034 | -
rxn05159_c: choline transport via ABC system | H2O [cytosol] + ATP [cytosol] + Choline [extracellular] => ADP [cytosol] + Phosphate [cytosol] + H+ [cytosol] + Choline [cytosol] | several | - | 1597__SBML_DOTjSBML_DOT__peg_._1734 | -
rxn05533_c: oligopeptide-transporting ATPase | H2O [cytosol] + ATP [cytosol] + ala-L-asp-L [extracellular] => ADP [cytosol] + Phosphate [cytosol] + H+ [cytosol] + ala-L-asp-L [cytosol] | several | 3.6.3.23, 3.A.1.5.- | (1597__SBML_DOTjSBML_DOT__peg_._2070 or 1597__SBML_DOTjSBML_DOT__peg_._2334 or 1597__SBML_DOTjSBML_DOT__peg_._243) or (1597__SBML_DOTjSBML_DOT__peg_._2067 or 1597__SBML_DOTjSBML_DOT__peg_._2332 or 1597__SBML_DOTjSBML_DOT__peg_._241) or (1597__SBML_DOTjSBML_DOT__peg_._2069 or 1597__SBML_DOTjSBML_DOT__peg_._2333 or 1597__SBML_DOTjSBML_DOT__peg_._244) or (1597__SBML_DOTjSBML_DOT__peg_._1252 or 1597__SBML_DOTjSBML_DOT__peg_._189 or 1597__SBML_DOTjSBML_DOT__peg_._2238 or 1597__SBML_DOTjSBML_DOT__peg_._2330 or 1597__SBML_DOTjSBML_DOT__peg_._240 or 1597__SBML_DOTjSBML_DOT__peg_._620) | -
rxn05612_c: melibiose transport in via symport | H+ [extracellular] + Melibiose [extracellular] <=> H+ [cytosol] + Melibiose [cytosol] | several | - | 1597__SBML_DOTjSBML_DOT__peg_._499 | -
rxn05552_c: ethanesulfonate transport via ABC system | H2O [cytosol] + ATP [cytosol] + ethanesulfonate [extracellular] => ADP [cytosol] + Phosphate [cytosol] + H+ [cytosol] + ethanesulfonate [cytosol] | several | - | 1597__SBML_DOTjSBML_DOT__peg_._2773 | -
rxn05172_c: ATP phosphohydrolase (taurine-importing) | H2O [cytosol] + ATP [cytosol] + Taurine [extracellular] => ADP [cytosol] + Phosphate [cytosol] + H+ [cytosol] + Taurine [cytosol] | several | 3.6.3.36, 3.A.1.17.- | 1597__SBML_DOTjSBML_DOT__peg_._2773 or 1597__SBML_DOTjSBML_DOT__peg_._2813 | -
rxn05681_c: 2-dehydro-3-deoxy-D-gluconate transport via proton symport, reversible | H+ [extracellular] + 2-keto-3-deoxygluconate [extracellular] <=> H+ [cytosol] + 2-keto-3-deoxygluconate [cytosol] | several | - | 1597__SBML_DOTjSBML_DOT__peg_._1380 | -
rxn12850_c: Gly-Phe ABC transporters | H2O [cytosol] + ATP [cytosol] + Gly-Phe [extracellular] => ADP [cytosol] + Phosphate [cytosol] + H+ [cytosol] + Gly-Phe [cytosol] | several | 3.A.1.5.- | (1597__SBML_DOTjSBML_DOT__peg_._2070 or 1597__SBML_DOTjSBML_DOT__peg_._2334 or 1597__SBML_DOTjSBML_DOT__peg_._243) or (1597__SBML_DOTjSBML_DOT__peg_._2067 or 1597__SBML_DOTjSBML_DOT__peg_._2332 or 1597__SBML_DOTjSBML_DOT__peg_._241) or (1597__SBML_DOTjSBML_DOT__peg_._2069 or 1597__SBML_DOTjSBML_DOT__peg_._2333 or 1597__SBML_DOTjSBML_DOT__peg_._244) or (1597__SBML_DOTjSBML_DOT__peg_._1252 or 1597__SBML_DOTjSBML_DOT__peg_._189 or 1597__SBML_DOTjSBML_DOT__peg_._2238 or 1597__SBML_DOTjSBML_DOT__peg_._2330 or 1597__SBML_DOTjSBML_DOT__peg_._240 or 1597__SBML_DOTjSBML_DOT__peg_._620) | -
rxn05649_c: D-serine transport via proton symport | H+ [extracellular] + D-Serine [extracellular] <=> H+ [cytosol] + D-Serine [cytosol] | several | 2.A.3.1.- | 1597__SBML_DOTjSBML_DOT__peg_._2402 | -
rxn05307_c: SERt2 | L-Serine [extracellular] + H+ [extracellular] <=> L-Serine [cytosol] + H+ [cytosol] | several | 2.A.42.-.- | 1597__SBML_DOTjSBML_DOT__peg_._2402 | -
rxn05671_c: D-xylose transport in via proton symport | H+ [extracellular] + Xylose [extracellular] <=> H+ [cytosol] + Xylose [cytosol] | several | - | 1597__SBML_DOTjSBML_DOT__peg_._2811 | -
rxn05183_c: D-methionine transport via ABC system | H2O [cytosol] + ATP [cytosol] + D-Methionine [extracellular] => ADP [cytosol] + Phosphate [cytosol] + H+ [cytosol] + D-Methionine [cytosol] | several | 7.4.2.j | (1597__SBML_DOTjSBML_DOT__peg_._2208 or 1597__SBML_DOTjSBML_DOT__peg_._2210 or 1597__SBML_DOTjSBML_DOT__peg_._31) and 1597__SBML_DOTjSBML_DOT__peg_._2212 | -
rxn05193_c: Butyro-betaine ABC transport | H2O [cytosol] + ATP [cytosol] + Butyro-betaine [extracellular] => ADP [cytosol] + Phosphate [cytosol] + H+ [cytosol] + Butyro-betaine [cytosol] | several | - | (1597__SBML_DOTjSBML_DOT__peg_._1117 or 1597__SBML_DOTjSBML_DOT__peg_._2639) and (1597__SBML_DOTjSBML_DOT__peg_._1118 or 1597__SBML_DOTjSBML_DOT__peg_._2639) and (1597__SBML_DOTjSBML_DOT__peg_._1119 or 1597__SBML_DOTjSBML_DOT__peg_._2638) | -
rxn12848_c: Gly-Cys ABC transporters | H2O [cytosol] + ATP [cytosol] + Gly-Cys [extracellular] => ADP [cytosol] + Phosphate [cytosol] + H+ [cytosol] + Gly-Cys [cytosol] | several | 3.A.1.5.- | (1597__SBML_DOTjSBML_DOT__peg_._2070 or 1597__SBML_DOTjSBML_DOT__peg_._2334 or 1597__SBML_DOTjSBML_DOT__peg_._243) or (1597__SBML_DOTjSBML_DOT__peg_._2067 or 1597__SBML_DOTjSBML_DOT__peg_._2332 or 1597__SBML_DOTjSBML_DOT__peg_._241) or (1597__SBML_DOTjSBML_DOT__peg_._2069 or 1597__SBML_DOTjSBML_DOT__peg_._2333 or 1597__SBML_DOTjSBML_DOT__peg_._244) or (1597__SBML_DOTjSBML_DOT__peg_._1252 or 1597__SBML_DOTjSBML_DOT__peg_._189 or 1597__SBML_DOTjSBML_DOT__peg_._2238 or 1597__SBML_DOTjSBML_DOT__peg_._2330 or 1597__SBML_DOTjSBML_DOT__peg_._240 or 1597__SBML_DOTjSBML_DOT__peg_._620) | -
rxn05202_c: Xanthine ion-coupled transport | H+ [extracellular] + XAN [extracellular] <=> H+ [cytosol] + XAN [cytosol] | several | 2.A.40.-.- | 1597__SBML_DOTjSBML_DOT__peg_._2592 | -
rxn05547_c: oligopeptide-transporting ATPase | H2O [cytosol] + ATP [cytosol] + Gly-Gln [extracellular] => ADP [cytosol] + Phosphate [cytosol] + H+ [cytosol] + Gly-Gln [cytosol] | several | 3.6.3.23, 3.A.1.5.- | (1597__SBML_DOTjSBML_DOT__peg_._2070 or 1597__SBML_DOTjSBML_DOT__peg_._2334 or 1597__SBML_DOTjSBML_DOT__peg_._243) or (1597__SBML_DOTjSBML_DOT__peg_._2067 or 1597__SBML_DOTjSBML_DOT__peg_._2332 or 1597__SBML_DOTjSBML_DOT__peg_._241) or (1597__SBML_DOTjSBML_DOT__peg_._2069 or 1597__SBML_DOTjSBML_DOT__peg_._2333 or 1597__SBML_DOTjSBML_DOT__peg_._244) or (1597__SBML_DOTjSBML_DOT__peg_._1252 or 1597__SBML_DOTjSBML_DOT__peg_._189 or 1597__SBML_DOTjSBML_DOT__peg_._2238 or 1597__SBML_DOTjSBML_DOT__peg_._2330 or 1597__SBML_DOTjSBML_DOT__peg_._240 or 1597__SBML_DOTjSBML_DOT__peg_._620) | -
rxn05645_c: riboflavin transport in via proton symport | H+ [extracellular] + Riboflavin [extracellular] <=> H+ [cytosol] + Riboflavin [cytosol] | several | - | 1597__SBML_DOTjSBML_DOT__peg_._1579 | -